Amino Acid Metabolism in Streptococcus pneumoniae D39
Subsystem of Streptococcus pneumoniae D39 Genome-Scale Metabolic Model (khoa-yelo/StrPne), a genome-scale metabolic model of Streptococcus pneumoniae D39. It holds 4 reactions and 4 genes.
The model file names no subsystems; reactions are grouped by the subsystem or pathway that their identifiers have in BiGG, VMH, KEGG or MetaCyc, so a group may be only a fragment of its pathway.

1. 3-isopropylmalate, EC 4.2.1.35
   Citramalate ⇌ Citraconate + H2O  (cytosol)
   Genes: SPD_1113

2. 3-isopropylmalate, EC 4.2.1.35
   H2O + Citraconate ⇌ D-erythro-3-Methylmalate  (cytosol)
   Genes: SPD_1113

3. carboxynorspermidine decarboxylase, EC 4.1.1.96
   Carboxyspermidine + H+ → Spermidine + CO2  (cytosol)
   Genes: SPD_0813

4. 5'-phosphate synthase, EC 4.3.3.6
   Glyceraldehyde 3-phosphate + L-Glutamine + alpha-D-Ribose 5-phosphate → L-Glutamate + H+ + 3 H2O + Phosphate + Pyridoxal 5'-phosphate  (cytosol)
   Genes: SPD_1296 and SPD_1297